Path2Models BMID000000140739: Glycosaminoglycan degradation
Organism: Koribacter versatilis (strain Ellin345)
3 reactions and 3 genes.
The model assigns no subsystems; reactions are grouped by the KEGG pathway of their KEGG reaction, so a group may be only a fragment of its pathway. Arrows are two-way because the pipeline did not curate directions.

1. R07809_c, EC 3.2.1.52
   H2O + MNXM9280 <=> N-acetyl-D-galactosamine + MNXM9325  (intracellular)
   Genes: Acid345_2735 or Acid345_3493

2. R07810_c, EC 3.2.1.52
   H2O + MNXM7904 <=> N-acetyl-D-galactosamine + MNXM9325  (intracellular)
   Genes: Acid345_2735 or Acid345_3493

3. MNXR17580_i, EC 3.2.1.31
   H2O + MNXM9339 <=> D-glucopyranuronate + MNXM9322  (intracellular)
   Genes: Acid345_0579